NT5042 (franciscozorrilla/melanie_screen_GEMs), a genome-scale metabolic model of an organism or community that the file does not name: subsystems with one or two reactions
The model file names no subsystems; reactions are grouped by the subsystem or pathway that their identifiers have in BiGG, VMH, KEGG or MetaCyc, so a group may be only a fragment of its pathway.

Ubiquinone and other terpenoid-quinone biosynthesis
1. 2 succinyl 6 hydroxy 2 4 cyclohexadiene 1 carboxylate synthase (2S6HCCi), EC 2.2.1.9, 2.5.1.64, 4.1.1.71
   2-Oxoglutarate + H+ + Isochorismate => 2-Succinyl-6-hydroxy-2,4-cyclohexadiene-1-carboxylate + CO2 + Pyruvate  (cytosol)

Benzoate degradation
1. 3-oxoadipyl-CoA thiolase (3OXCOAT), EC 2.3.1.174
   CoA + 3-Oxoadipyl-CoA => Acetyl-CoA + Succinyl-CoA  (cytosol)
   Genes: NC_014334_2_1627

Carbohydrate Metabolism
1. Acetolactate decarboxylase (ACLDC), EC 4.1.1.5
   (S)-2-Acetolactate + H+ => CO2 + R Acetoin  (cytosol)
   Genes: NC_014334_2_1676

Propanoate metabolism
1. Acetyl-CoA synthase (propionate) (ACS2), EC 6.2.1.17
   ATP + CoA + Propionate (n-C3:0) => AMP + Propanoyl-CoA + Diphosphate  (cytosol)
2. Propionyl-CoA carboxylase (PPCOAC), EC 6.4.1.3
   ATP + Bicarbonate + Propanoyl-CoA => ADP + H+ + (S)-Methylmalonyl-CoA + Phosphate  (cytosol)
   Genes: NC_014334_2_1698

Pyruvate Met
1. Acylphosphatase (2) (ACYP_2), EC 3.6.1.7
   Acetyl phosphate + H2O => Acetate + H+ + Phosphate  (cytosol)
   Genes: NC_014334_2_1520

Nucleotides
1. Adenylate kinase (d form) (ADKd)
   DAMP + DATP <=> 2 DADP  (cytosol)
   Genes: NC_014334_2_2237

Purine metabolism (De novo)
1. Phosphoribosylaminoimidazole carboxylase  ATP dependent (AIRC1)
   5-amino-1-(5-phospho-D-ribosyl)imidazole + ATP + CO2 + H2O => 5-amino-1-(5-phospho-D-ribosyl)imidazole-4-carboxylate + ADP + 2 H+ + Phosphate  (cytosol)
   Genes: NC_014334_2_1597 and NC_014334_2_1598

Glycerolipid metabolism
1. Alcohol dehydrogenase  glycerol  NADP (ALCD19y), EC 1.1.1.72
   D-Glyceraldehyde + H+ + NADPH => Glycerol + NADP+  (cytosol)
   Genes: NC_014334_2_2357 or NC_014334_2_2589
2. Dihydroxyacetone kinase (DHAK), EC 2.7.1.29
   ATP + Dihydroxyacetone => ADP + Dihydroxyacetone phosphate + H+  (cytosol)
   Genes: NC_014334_2_429

Redox Metabolism
1. Aldehyde dehydrogenase  formaldehyde  NAD (ALDD1), EC 1.2.1.46
   Formaldehyde + H2O + NAD+ => Formate + 2 H+ + NADH  (cytosol)
   Genes: NC_014334_2_1999

Alanine, aspartate and glutamate metabolism
1. Aspartate 4-decarboxylase (ASP4DC), EC 4.1.1.12
   L-Aspartate + H+ => L-Alanine + CO2  (cytosol)
   Genes: NC_014334_2_2507
2. Serine-pyruvate aminotransferase (SPTc), EC 2.6.1.51
   Pyruvate + L-Serine <=> L-Alanine + Hydroxypyruvate  (cytosol)

Cellulose Metabolism
1. Celluase (CELASE2)
   2 H2O + Cellulose (n=6 repeating units) => 3 Cellobiose  (cytosol)

Alternate Carbon and Nitrogen source, Amines and Polyamines Metabolism
1. CHOLINE-SULFATASE-RXN (CHOLSH), EC 3.1.6.6
   H2O + Choline sulfate => Choline + H+ + Sulfate  (cytosol)

Purine metabolism
1. Deoxyadenosine kinase (DADNK), EC 2.7.1.76
   ATP + Deoxyadenosine => ADP + DAMP + H+  (cytosol)
   Genes: NC_014334_2_1075
2. Nucleoside diphosphate kinase  ATPIDP (NDPK9), EC 2.7.4.6
   ATP + IDP => ADP + ITP  (cytosol)
   Genes: NC_014334_2_640

Polyprenyl Metabolism
1. Decaprenyl synthase (DPPS), EC 2.5.1.91
   Farnesyl diphosphate + 7 Isopentenyl diphosphate => 7 Diphosphate + All trans Decaprenyl diphosphate  (cytosol)
2. Undecaprenyl-diphosphate synthase (UDPDPS)
   Isopentenyl diphosphate + All trans Decaprenyl diphosphate => Diphosphate + Undecaprenyl diphosphate  (cytosol)
   Genes: NC_014334_2_1425

Fatty Acid Degradation
1. Fatty acid  CoA ligase  tetradecanoate (FACOAL140)
   ATP + CoA + Tetradecanoate (n-C14:0) => AMP + Diphosphate + Tetradecanoyl-CoA (n-C14:0CoA)  (cytosol)
   Genes: NC_014334_2_2208

Fructose and mannose metabolism
1. D Fructose 1 phosphate D glyceraldehyde 3 phosphate lyase (FBA2), EC 4.1.2.13
   D-Fructose 1-phosphate <=> Dihydroxyacetone phosphate + D-Glyceraldehyde  (cytosol)
   Genes: NC_014334_2_248 or NC_014334_2_359 or NC_014334_2_438
2. D sorbitol dehydrogenase  D fructose producing (SBTD_D2), EC 1.1.1.15
   NAD+ + D-Sorbitol => D-Fructose + H+ + NADH  (cytosol)
   Genes: NC_014334_2_2521

Phosphate and sulfur
1. FMN dependent monooxygenase  taurine (FDMO4_1)
   O2 + Taurine + Flavin mononucleotide reduced => FMN + H+ + H2O + Sulfite + Aminoacetaldehyde  (cytosol)
2. Sulfite reductase  NADPH2 (SULR_1), EC 1.8.1.2
   4 H+ + 3 NADPH + Sulfite => 3 H2O + Hydrogen sulfide + 3 NADP+  (cytosol)
   Genes: NC_014334_2_207

Iron uptake and metabolism
1. Flavodoxin reductase (NADPH) (FLDR2)
   2 Flavodoxin semi oxidized + NADPH => 2 Flavodoxin reduced + H+ + NADP+  (cytosol)

Photosynthesis
1. Ferredoxin---NADP+ reductase (FNOR), EC 1.18.1.2
   H+ + NADP+ + 2 Reduced ferredoxin <=> NADPH + 2 Oxidized ferredoxin  (cytosol)
   Genes: NC_014334_2_960

Mannan Metabolism
1. Hydrolysis of galactomannan (GALMAN4)
   3 H2O + Galactomannan(n=4 repeat units mannose, alpha-1,4 man) => D-Galactose + 3 D-Mannose  (cytosol)

Glycine, serine and threonine metabolism
1. Glycine-cleavage complex (GCCa), EC 1.4.4.2
   Glycine + H+ + Lipoylprotein => CO2 + S Aminomethyldihydrolipoylprotein  (cytosol)
   Genes: NC_014334_2_1045
2. Dihydrolipoamide dehydrogenase (LPD5)
   NAD+ + Dihydrolipoyl carrier protein LarG => H+ + NADH + Lipoyl carrier protein LarG  (cytosol)
   Genes: NC_014334_2_1045

One carbon pool by folate
1. Glycine cleavage complex (GCCb), EC 2.1.2.10
   5,6,7,8-Tetrahydrofolate + S Aminomethyldihydrolipoylprotein => 5,10-Methylenetetrahydrofolate + Ammonium + Dihydrolipolprotein  (cytosol)
   Genes: NC_014334_2_1045

Glucan Metabolism
1. Glucan hydrolysis by beta-1,4- and beta-1,3 glucosidase (GLS)
   3 H2O + Beta-1,3/1,4-glucan (Barley, n=4, Glc beta1->3,4 Glc) => 4 D-Glucose  (cytosol)
   Genes: NC_014334_2_592
2. Glucan hydrolysis by beta-1,4- and beta-1,3 glucosidase (GLS2)
   5 H2O + Beta-1,3/1,4-glucan (Barley, n=6, Glc beta1->3,4 Glc) => 6 D-Glucose  (cytosol)
   Genes: NC_014334_2_592

Glyoxylate Metabolism
1. Glycerate kinase (GLYCK), EC 2.7.1.31
   ATP + (R)-Glycerate => 3-Phospho-D-glycerate + ADP + H+  (cytosol)
   Genes: NC_014334_2_370
2. Glycolate dehydrogenase (NAD) (GLYCLTDx), EC 1.1.1.79
   Glyoxylate + H+ + NADH => Glycolate + NAD+  (cytosol)
   Genes: NC_014334_2_2631

Glyoxylate and dicarboxylate metabolism
1. Glycolate oxidase (GLYCTO1), EC 1.1.3.15
   Glycolate + O2 => Glyoxylate + Hydrogen peroxide  (cytosol)
   Genes: NC_014334_2_2085

Calvin cycle/Pentose phosphate pathway
1. Glyoxalase I; Ni-dependent (GLYOX_1), EC 4.4.1.5
   (R)-S-Lactoylglutathione <=> Reduced glutathione + Methylglyoxal  (cytosol)
   Genes: NC_014334_2_1535

Glutathione metabolism
1. Glutathione peridoxase (GTHPi), EC 1.11.1.9
   2 Reduced glutathione + Hydrogen peroxide => Oxidized glutathione + 2 H2O  (cytosol)
   Genes: NC_014334_2_746

Glycine, serine, alanine, and threonine metabolism
1. HSDx, EC 1.1.1.3
   L-Homoserine + NAD+ <=> L-Aspartate 4-semialdehyde + H+ + NADH  (cytosol)
   Genes: NC_014334_2_1929

Fatty acid elongation
1. B-ketoacyl synthetase (palmitate, n-C16:0) (KAS8), EC 2.3.1.85
   Acetyl-CoA + 20 H+ + 7 Malonyl-CoA + 14 NADPH => 7 CO2 + 8 CoA + 6 H2O + Hexadecanoate (n-C16:0) + 14 NADP+  (cytosol)
   Genes: NC_014334_2_1898 or (NC_014334_2_1894 and NC_014334_2_1895) or (NC_014334_2_1894 and NC_014334_2_1895 and NC_014334_2_1898)

Anaplerotic Pathway
1. Lactate dehydrogenase (LACD)
   Menaquinol 8 + 2 Pyruvate + Dihydrolipoyl carrier protein LarG <=> 2 D-Lactate + Menaquinone 8 + Lipoyl carrier protein LarG  (cytosol)
   Genes: NC_014334_2_1045 and NC_014334_2_2085

Laminarine Metabolism
1. Laminaribiase (LMN2)
   H2O + Laminaribiose => 2 D-Glucose  (cytosol)
   Genes: NC_014334_2_592

Inositol phosphate metabolism
1. Myo Inositol 1 phosphate synthase (MI1PS), EC 5.5.1.4
   D-Glucose 6-phosphate => 1D-myo-Inositol 1-phosphate  (cytosol)

1 2 Propanediol Catabolism
1. Methylmalonate-semialdehyde dehydrogenase (propanol) (MMSAD2), EC 1.2.1.87
   CoA + NAD+ + Propanal <=> H+ + NADH + Propanoyl-CoA  (cytosol)
   Genes: NC_014334_2_241

Inositol Metabolism
1. Methylmalonate-semialdehyde dehydrogenase (malonic semialdehyde) (MMSAD3), EC 1.2.1.27
   CoA + Malonate semialdehyde + NAD+ => Acetyl-CoA + CO2 + NADH  (cytosol)
   Genes: NC_014334_2_241

Mannitol Metabolism
1. Mannitol dehydrogenase (fructose) (MNLDH2), EC 1.1.1.67
   NAD+ + D-Mannitol => D-Fructose + H+ + NADH  (cytosol)
2. Mannitol dehydrogenase (MNLDHr), EC 1.1.1.255
   NAD+ + D-Mannitol <=> H+ + D-Mannose + NADH  (cytosol)

Oxidoreduction of electron transfer metabolites
1. NADH dehydrogenase (ubiquinone-8 & 3.5 protons) (NADH6), EC 1.6.5.3
   4.5 H+ [cytosol] + NADH [cytosol] + Ubiquinone-8 [cytosol] => NAD+ [cytosol] + Ubiquinol-8 [cytosol] + 3.5 H+ [extracellular space]
   Genes: NC_014334_2_2373
2. Succinyl-coA reductase (NADPH) (SSCOARy), EC 1.2.1.76
   H+ + NADPH + Succinyl-CoA <=> CoA + NADP+ + Succinic semialdehyde  (cytosol)

Nicotinate and nicotinamide metabolism
1. NAPRTase (NAPRT), EC 2.4.2.11
   H+ + Nicotinate + 5-Phospho-alpha-D-ribose 1-diphosphate => Nicotinate D-ribonucleotide + Diphosphate  (cytosol)
   Genes: NC_014334_2_1644 or NC_014334_2_2532

Biomass and maintenance functions
1. Nucleoside-triphosphatase (ATP) (NTP1), EC 3.6.4.9
   ATP + H2O => ADP + H+ + Phosphate  (cytosol)
   Genes: NC_014334_2_1408 or NC_014334_2_1466 or NC_014334_2_2279
2. ATP maintenance requirement (ATPM), EC 3.6.1.15, 3.6.1.3, 3.6.1.5
   ATP + H2O => ADP + H+ + Phosphate  (cytosol)
   Genes: none (spontaneous)

ORN transport
1. Ornithine transport via ABC system (ORNabc), EC 3.6.3.21
   ATP [cytosol] + H2O [cytosol] + Ornithine [extracellular space] => ADP [cytosol] + H+ [cytosol] + Ornithine [cytosol] + Phosphate [cytosol]
   Genes: NC_014334_2_2601 or (NC_014334_2_2601 and NC_014334_2_487)

Folate biosynthesis
1. PABB, EC 2.6.1.85
   Chorismate + Ammonium => 4-amino-4-deoxychorismate + H2O  (cytosol)

TCA cycle
1. Pyruvate carboxylase (PC), EC 6.4.1.1
   ATP + Bicarbonate + Pyruvate => ADP + H+ + Oxaloacetate + Phosphate  (cytosol)
   Genes: NC_014334_2_1182 or NC_014334_2_1690
2. Pyruvate dehydrogenase (dihydrolipoamide dehydrogenase) reversible (PDHcr), EC 1.8.1.4
   NAD+ + Dihydrolipoamide => H+ + NADH + Lipoamide  (cytosol)
   Genes: NC_011352_1_27 or NC_014334_2_1176

Gluconeogenesis
1. Pyruvate dehydrogenase (lipoamide) (PDHa), EC 1.2.4.1
   H+ + Pyruvate + Lipoamide => CO2 + S-Acetyldihydrolipoamide  (cytosol)
   Genes: NC_011352_1_27
2. Pyruvate dehydrogenase (dihydrolipoamide) reversible (PDHbr), EC 2.3.1.12
   CoA + S-Acetyldihydrolipoamide <=> Acetyl-CoA + Dihydrolipoamide  (cytosol)

Respiration
1. Polyphosphate kinase (PPK2r)
   ATP + Diphosphate => ADP + Inorganic triphosphate  (cytosol)
   Genes: NC_014334_2_2355 or NC_014334_2_940
2. Polyphosphate kinase (PPKr)
   ATP + Phosphate => ADP + Diphosphate  (cytosol)
   Genes: NC_014334_2_940

Raffinose Metabolism
1. Raffinose hydrolyzing enzyme (RAFH), EC 3.2.1.26
   H2O + Raffinose => D-Fructose + Melibiose  (cytosol)
   Genes: NC_014334_2_1885

Alternate Carbon source
1. Raffinose hydrolase (RAFHpp), EC 3.2.1.26
   H2O + Raffinose => D-Fructose + Melibiose  (periplasm)

PEP-dependent transporter
1. D-sorbitol transport via PEP:Pyr PTS (SBTpts)
   Phosphoenolpyruvate [cytosol] + D-Sorbitol [extracellular space] => Pyruvate [cytosol] + D-Sorbitol 6-phosphate [cytosol]
   Genes: NC_014334_2_2482 and NC_014334_2_2483 and NC_014334_2_2484

Glycogen and sucrose metabolism
1. Sucrose phosphate synthase (SPS), EC 2.4.1.14
   D-Fructose 6-phosphate + UDPglucose => H+ + Sucrose 6-phosphate + UDP  (cytosol)
   Genes: NC_014334_2_1831

Lipopolysaccharide biosynthesis
1. DTDP-4-dehydrorhamnose reductase (TDPDRRr), EC 1.1.1.133
   DTDP-L-rhamnose + NADP+ <=> DTDP-4-dehydro-6-deoxy-L-mannose + H+ + NADPH  (cytosol)
   Genes: NC_014334_2_1815

Cofactor and Prosthetic Group Metabolism
1. Hydrogen peroxide reductase (thioredoxin) (THIORDXi), EC 1.11.1.16
   Hydrogen peroxide + Reduced thioredoxin => 2 H2O + Oxidized thioredoxin  (cytosol)
   Genes: NC_014334_2_1558 or NC_014334_2_2261 or NC_014334_2_273

Thiamine metabolism
1. Thiaminase (TMN), EC 3.5.99.2
   H2O + Thiamin => 4-Amino-5-hydroxymethyl-2-methylpyrimidine + 4-Methyl-5-(2-hydroxyethyl)-thiazole + H+  (cytosol)
   Genes: NC_014334_2_328

Tryptophan metabolism
1. Tryptophan transaminase (TRPTA), EC 2.6.1.27
   2-Oxoglutarate + L-Tryptophan <=> L-Glutamate + Indolepyruvate  (cytosol)
   Genes: NC_014334_2_1454 or NC_014334_2_2386

Aminosugar metabolism
1. UDP-N-acetyl-D-glucosamine 2-epimerase (Hydrolysis) (UAG2EMA), EC 5.1.3.7
   H2O + UDP-N-acetyl-D-glucosamine => N-Acetyl-D-mannosamine + H+ + UDP  (cytosol)
   Genes: NC_014334_2_1782